aerobic respiration III (alternative oxidase pathway) in Nostoc punctiforme
Subsystem of Nostoc-punctiforme (paromita98/RECONSTRUCTION-OF-GENOME-SCALE-METABOLIC-MODEL), a genome-scale metabolic model of Nostoc punctiforme. It holds 9 reactions and 7 genes.

1. quinone reductase, EC 1.6.5.2
   H+ + NADH + Menaquinone 7 => NAD + mql7  (cytosol)

2. NADH:ubiquinone oxidoreductase, EC 1.6.5.9
   H+ + NADH + Q => NAD + QH2  (cytosol)
   Genes: (NC_010628_1_1128334_1126964 or NC_010628_1_4643707_4644846 or NC_010628_1_5376221_5375019 or NC_010628_1_629918_628677 or NC_010628_1_7651240_7649744) and NC_010628_1_6940898_6939987

3. fumarate reductase, EC 1.3.5.1
   Fumarate + Menaquinol 8 => Succinate + Menaquinone 8  (cytosol)
   Genes: NC_010628_1_3432224_3430503

4. fumarate reductase complex (i.e. FRD, involved in anaerobic respiration, repressed in aerobic respiration), EC 1.3.5.1
   Succinate + Ubiquinone-8 => Fumarate + Ubiquinol-8  (cytosol)
   Genes: NC_010628_1_3432224_3430503

5. fumarate reductase, EC 1.3.5.1
   Fumarate + 2-Demethylmenaquinol 8 => Succinate + 2-Demethylmenaquinone 8  (cytosol)
   Genes: NC_010628_1_3432224_3430503

6. Succinic dehydrogenase, EC 1.3.5.1
   Succinate + Ubiquinone-6 => Fumarate + Ubiquinol-6  (cytosol)
   Genes: NC_010628_1_3432224_3430503

7. succinate dehydrogenase (menaquinol 7:0 proton), EC 1.3.5.1
   Fumarate [cytosol] + mql7 [extracellular space] <=> Succinate [cytosol] + Menaquinone 7 [extracellular space]
   Genes: NC_010628_1_3432224_3430503

8. succinate dehydrogenase (methylmenaquinol 7: 0proton), EC 1.3.5.1
   Fumarate [cytosol] + methymenaquinol 7 [extracellular space] => Succinate [cytosol] + methylmenaquinone 7 [extracellular space]
   Genes: NC_010628_1_3432224_3430503

9. quinone reductase, EC 1.6.5.2
   H+ + NADH + 2-Demethylmenaquinone 8 => NAD + 2-Demethylmenaquinol 8  (cytosol)

Genes: NC_010628_1_1128334_1126964, NC_010628_1_4643707_4644846, NC_010628_1_5376221_5375019, NC_010628_1_629918_628677, NC_010628_1_7651240_7649744, NC_010628_1_6940898_6939987, NC_010628_1_3432224_3430503